# Cardiolipin Biosynthesis CL(14:0/18:2(9Z,12Z)/16:1(9Z)/20:2(11Z,14Z)) (PW202824)

Organism: Homo sapiens
Category: Metabolic

## Summary
Cardiolipin (CL) is an important component of the inner mitochondrial membrane where it constitutes about 20% of the total lipid composition. It is essential for the optimal function of numerous enzymes that are involved in mitochondrial energy metabolism (Wikipedia). Cardiolipin biosynthesis occurs mainly in the mitochondria, but there also exists an alternative synthesis route for CDP-diacylglycerol that takes place in the endoplasmic reticulum. This second route may supplement this pathway. All membrane-localized enzymes are coloured dark green in the image. First, dihydroxyacetone phosphate (or glycerone phosphate) from glycolysis is used by the cytosolic enzyme glycerol-3-phosphate dehydrogenase [NAD(+)] to synthesize sn-glycerol 3-phosphate. Second, the mitochondrial outer membrane enzyme glycerol-3-phosphate acyltransferase esterifies an acyl-group to the sn-1 position of sn-glycerol 3-phosphate to form 1-acyl-sn-glycerol 3-phosphate (lysophosphatidic acid or LPA). Third, the enzyme 1-acyl-sn-glycerol-3-phosphate acyltransferase converts LPA into phosphatidic acid (PA or 1,2-diacyl-sn-glycerol 3-phosphate) by esterifying an acyl-group to the sn-2 position of the glycerol backbone. PA is then transferred to the inner mitochondrial membrane to continue cardiolipin synthesis. Fourth, magnesium-dependent phosphatidate cytidylyltransferase catalyzes the conversion of PA into CDP-diacylglycerol. Fifth, CDP-diacylglycerol--glycerol-3-phosphate 3-phosphatidyltransferase synthesizes phosphatidylglycerophosphate (PGP). Sixth, phosphatidylglycerophosphatase and protein-tyrosine phosphatase dephosphorylates PGP to form phosphatidylglycerol (PG). Last, cardiolipin synthase catalyzes the synthesis of cardiolipin by transferring a phosphatidyl group from a second CDP-diacylglycerol to PG. It requires a divalent metal cation cofactor.

## Proteins
Glycerol-3-phosphate dehydrogenase [NAD(+)], cytoplasmic (GPD1, P21695); 1-Acyl-sn-glycerol-3-phosphate acyltransferase epsilon (AGPAT5, Q9NUQ2); Phosphatidate cytidylyltransferase 2 (CDS2, O95674); CDP-diacylglycerol--glycerol-3-phosphate 3-phosphatidyltransferase, mitochondrial (PGS1, Q32NB8); Phosphatidylglycerophosphatase and protein-tyrosine phosphatase 1 (PTPMT1, Q8WUK0); Cardiolipin synthase (CRLS1, Q9UJA2); Glycerol-3-phosphate acyltransferase

## Genes in the diagram
GPAM

## Metabolites
CDP-DG(14:0/18:2(9Z,12Z)); Coenzyme A; Cytidine monophosphate; Cytidine triphosphate; Dihydroxyacetone phosphate; Glycerol 3-phosphate; Hydrogen Ion; Linoleoyl-CoA; LysoPA(14:0/0:0); NAD; NADH; PA(14:0/18:2(9Z,12Z)); PG(16:0/16:0); PGP(14:0/18:2(9Z,12Z)); Phosphate; Pyrophosphate; Tetradecanoyl-CoA ; Water

## Reactions among these elements
1. Dihydroxyacetone phosphate + NADH => Glycerol 3-phosphate + NAD; catalyst: Glycerol-3-phosphate dehydrogenase [NAD(+)], cytoplasmic (GPD1)
2. CDP-DG(14:0/18:2(9Z,12Z)) + Glycerol 3-phosphate => PGP(14:0/18:2(9Z,12Z)) + Cytidine monophosphate; catalyst: CDP-diacylglycerol--glycerol-3-phosphate 3-phosphatidyltransferase, mitochondrial
3. Tetradecanoyl-CoA  + Glycerol 3-phosphate => Coenzyme A + LysoPA(14:0/0:0); catalyst: Glycerol-3-phosphate acyltransferase (GPAM), glycerol-3-phosphate acyltransferase
4. LysoPA(14:0/0:0) + Linoleoyl-CoA => Coenzyme A + PA(14:0/18:2(9Z,12Z)); catalyst: 1-Acyl-sn-glycerol-3-phosphate acyltransferase epsilon

## References
PMID 16678169, PMID 21173190, PMID 22409430, PMID 16460752